A KEGG organism pathway
Organism: Psychrobacter sp. PRwf-1 (Prokaryotes > Bacteria > other Gammaproteobacteria > Psychrobacter) (part 1 of 7)
Projected from a reference pathway through KEGG orthologs, so not all of it need apply to this organism.

Reaction sequence 1:
1. Acetyl-[acyl-carrier protein] + Malonyl-[acyl-carrier protein] <=> Acetoacetyl-[acp]. Acetyl-[acyl-carrier protein] + Malonyl-[acyl-carrier protein] <=> Acetoacetyl-[acp] + CO2 + Acyl-carrier protein (R04355, EC 2.3.1.179). Catalysed by 3-oxoacyl-[acyl-carrier-protein] synthase II: PsycPRwf_0208.
2. Acetoacetyl-[acp] <=> (3R)-3-Hydroxybutanoyl-[acyl-carrier protein]. (3R)-3-Hydroxybutanoyl-[acyl-carrier protein] + NADP+ <=> Acetoacetyl-[acp] + NADPH + H+ (R04533, EC 1.1.1.100). Catalysed by 3-oxoacyl-[acyl-carrier protein] reductase: PsycPRwf_0457, PsycPRwf_1389.
3. (3R)-3-Hydroxybutanoyl-[acyl-carrier protein] <=> But-2-enoyl-[acyl-carrier protein]. (3R)-3-Hydroxybutanoyl-[acyl-carrier protein] <=> But-2-enoyl-[acyl-carrier protein] + H2O (R04428, EC 4.2.1.59). Catalysed by 3-hydroxyacyl-[acyl-carrier-protein] dehydratase: PsycPRwf_1794.
4. But-2-enoyl-[acyl-carrier protein] <=> Butyryl-[acp]. Butyryl-[acp] + NAD+ <=> But-2-enoyl-[acyl-carrier protein] + NADH + H+ (R04429, EC 1.3.1.9). Catalysed by enoyl-[acyl-carrier protein] reductase I: PsycPRwf_0956. Alternatively: Butyryl-[acp] + NADP+ <=> But-2-enoyl-[acyl-carrier protein] + NADPH + H+ (R04430, EC 1.3.1.10). Catalysed by enoyl-[acyl-carrier protein] reductase I: PsycPRwf_0956.
5. Butyryl-[acp] + Malonyl-[acyl-carrier protein] <=> 3-Oxohexanoyl-[acp]. Butyryl-[acp] + Malonyl-[acyl-carrier protein] <=> 3-Oxohexanoyl-[acp] + CO2 + Acyl-carrier protein (R04952, EC 2.3.1.179). Catalysed by 3-oxoacyl-[acyl-carrier-protein] synthase II: PsycPRwf_0208.
6. 3-Oxohexanoyl-[acp] <=> (3R)-3-Hydroxyhexanoyl-[acyl-carrier protein]. (3R)-3-Hydroxyhexanoyl-[acyl-carrier protein] + NADP+ <=> 3-Oxohexanoyl-[acp] + NADPH + H+ (R04953, EC 1.1.1.100). Catalysed by 3-oxoacyl-[acyl-carrier protein] reductase: PsycPRwf_0457, PsycPRwf_1389.
7. (3R)-3-Hydroxyhexanoyl-[acyl-carrier protein] <=> trans-Hex-2-enoyl-[acp]. (3R)-3-Hydroxyhexanoyl-[acyl-carrier protein] <=> trans-Hex-2-enoyl-[acp] + H2O (R04954, EC 4.2.1.59). Catalysed by 3-hydroxyacyl-[acyl-carrier-protein] dehydratase: PsycPRwf_1794.
8. trans-Hex-2-enoyl-[acp] <=> Hexanoyl-[acp]. Hexanoyl-[acp] + NAD+ <=> trans-Hex-2-enoyl-[acp] + NADH + H+ (R04955, EC 1.3.1.9). Catalysed by enoyl-[acyl-carrier protein] reductase I: PsycPRwf_0956. Alternatively: Hexanoyl-[acp] + NADP+ <=> trans-Hex-2-enoyl-[acp] + NADPH + H+ (R04956, EC 1.3.1.10). Catalysed by enoyl-[acyl-carrier protein] reductase I: PsycPRwf_0956.
9. Hexanoyl-[acp] + Malonyl-[acyl-carrier protein] <=> 3-Oxooctanoyl-[acp]. Hexanoyl-[acp] + Malonyl-[acyl-carrier protein] <=> 3-Oxooctanoyl-[acp] + CO2 + Acyl-carrier protein (R04957, EC 2.3.1.179). Catalysed by 3-oxoacyl-[acyl-carrier-protein] synthase II: PsycPRwf_0208.
10. 3-Oxooctanoyl-[acp] <=> (3R)-3-Hydroxyoctanoyl-[acyl-carrier protein]. (3R)-3-Hydroxyoctanoyl-[acyl-carrier protein] + NADP+ <=> 3-Oxooctanoyl-[acp] + NADPH + H+ (R04536, EC 1.1.1.100). Catalysed by 3-oxoacyl-[acyl-carrier protein] reductase: PsycPRwf_0457, PsycPRwf_1389.
11. (3R)-3-Hydroxyoctanoyl-[acyl-carrier protein] <=> trans-Oct-2-enoyl-[acp]. (3R)-3-Hydroxyoctanoyl-[acyl-carrier protein] <=> trans-Oct-2-enoyl-[acp] + H2O (R04537, EC 4.2.1.59). Catalysed by 3-hydroxyacyl-[acyl-carrier-protein] dehydratase: PsycPRwf_1794.
12. trans-Oct-2-enoyl-[acp] <=> Octanoyl-[acp]. Octanoyl-[acp] + NAD+ <=> trans-Oct-2-enoyl-[acp] + NADH + H+ (R04958, EC 1.3.1.9). Catalysed by enoyl-[acyl-carrier protein] reductase I: PsycPRwf_0956. Alternatively: Octanoyl-[acp] + NADP+ <=> trans-Oct-2-enoyl-[acp] + NADPH + H+ (R04959, EC 1.3.1.10). Catalysed by enoyl-[acyl-carrier protein] reductase I: PsycPRwf_0956.
13. Octanoyl-[acp] + Malonyl-[acyl-carrier protein] <=> 3-Oxodecanoyl-[acp]. Octanoyl-[acp] + Malonyl-[acyl-carrier protein] <=> 3-Oxodecanoyl-[acp] + CO2 + Acyl-carrier protein (R04960, EC 2.3.1.179). Catalysed by 3-oxoacyl-[acyl-carrier-protein] synthase II: PsycPRwf_0208.
14. 3-Oxodecanoyl-[acp] <=> (3R)-3-Hydroxydecanoyl-[acyl-carrier protein]. (3R)-3-Hydroxydecanoyl-[acyl-carrier protein] + NADP+ <=> 3-Oxodecanoyl-[acp] + NADPH (R04534, EC 1.1.1.100). Catalysed by 3-oxoacyl-[acyl-carrier protein] reductase: PsycPRwf_0457, PsycPRwf_1389.
15. (3R)-3-Hydroxydecanoyl-[acyl-carrier protein] <=> trans-Dec-2-enoyl-[acp]. (3R)-3-Hydroxydecanoyl-[acyl-carrier protein] <=> trans-Dec-2-enoyl-[acp] + H2O (R04535, EC 4.2.1.59). Catalysed by 3-hydroxyacyl-[acyl-carrier-protein] dehydratase: PsycPRwf_1794.
16. trans-Dec-2-enoyl-[acp] <=> Decanoyl-[acp]. Decanoyl-[acp] + NAD+ <=> trans-Dec-2-enoyl-[acp] + NADH + H+ (R04961, EC 1.3.1.9). Catalysed by enoyl-[acyl-carrier protein] reductase I: PsycPRwf_0956. Alternatively: Decanoyl-[acp] + NADP+ <=> trans-Dec-2-enoyl-[acp] + NADPH + H+ (R04962, EC 1.3.1.10). Catalysed by enoyl-[acyl-carrier protein] reductase I: PsycPRwf_0956.
17. Decanoyl-[acp] + Malonyl-[acyl-carrier protein] <=> 3-Oxododecanoyl-[acp]. Decanoyl-[acp] + Malonyl-[acyl-carrier protein] <=> 3-Oxododecanoyl-[acp] + CO2 + Acyl-carrier protein (R04963, EC 2.3.1.179). Catalysed by 3-oxoacyl-[acyl-carrier-protein] synthase II: PsycPRwf_0208.
18. 3-Oxododecanoyl-[acp] <=> (3R)-3-Hydroxydodecanoyl-[acyl-carrier protein]. (3R)-3-Hydroxydodecanoyl-[acyl-carrier protein] + NADP+ <=> 3-Oxododecanoyl-[acp] + NADPH + H+ (R04964, EC 1.1.1.100). Catalysed by 3-oxoacyl-[acyl-carrier protein] reductase: PsycPRwf_0457, PsycPRwf_1389.
19. (3R)-3-Hydroxydodecanoyl-[acyl-carrier protein] <=> trans-Dodec-2-enoyl-[acp]. (3R)-3-Hydroxydodecanoyl-[acyl-carrier protein] <=> trans-Dodec-2-enoyl-[acp] + H2O (R04965, EC 4.2.1.59). Catalysed by 3-hydroxyacyl-[acyl-carrier-protein] dehydratase: PsycPRwf_1794.
20. trans-Dodec-2-enoyl-[acp] <=> Dodecanoyl-[acyl-carrier protein]. Dodecanoyl-[acyl-carrier protein] + NAD+ <=> trans-Dodec-2-enoyl-[acp] + NADH + H+ (R04724, EC 1.3.1.9). Catalysed by enoyl-[acyl-carrier protein] reductase I: PsycPRwf_0956. Alternatively: Dodecanoyl-[acyl-carrier protein] + NADP+ <=> trans-Dodec-2-enoyl-[acp] + NADPH + H+ (R04725, EC 1.3.1.10). Catalysed by enoyl-[acyl-carrier protein] reductase I: PsycPRwf_0956.
21. Dodecanoyl-[acyl-carrier protein] + Malonyl-[acyl-carrier protein] <=> 3-Oxotetradecanoyl-[acp]. Dodecanoyl-[acyl-carrier protein] + Malonyl-[acyl-carrier protein] <=> 3-Oxotetradecanoyl-[acp] + CO2 + Acyl-carrier protein (R04726, EC 2.3.1.179). Catalysed by 3-oxoacyl-[acyl-carrier-protein] synthase II: PsycPRwf_0208.
22. 3-Oxotetradecanoyl-[acp] <=> (3R)-3-Hydroxytetradecanoyl-[acyl-carrier protein]. (3R)-3-Hydroxytetradecanoyl-[acyl-carrier protein] + NADP+ <=> 3-Oxotetradecanoyl-[acp] + NADPH + H+ (R04566, EC 1.1.1.100). Catalysed by 3-oxoacyl-[acyl-carrier protein] reductase: PsycPRwf_0457, PsycPRwf_1389.
23. (3R)-3-Hydroxytetradecanoyl-[acyl-carrier protein] <=> trans-Tetradec-2-enoyl-[acp]. (3R)-3-Hydroxytetradecanoyl-[acyl-carrier protein] <=> trans-Tetradec-2-enoyl-[acp] + H2O (R04568, EC 4.2.1.59). Catalysed by 3-hydroxyacyl-[acyl-carrier-protein] dehydratase: PsycPRwf_1794.
24. trans-Tetradec-2-enoyl-[acp] <=> Tetradecanoyl-[acp]. Tetradecanoyl-[acp] + NAD+ <=> trans-Tetradec-2-enoyl-[acp] + NADH + H+ (R04966, EC 1.3.1.9). Catalysed by enoyl-[acyl-carrier protein] reductase I: PsycPRwf_0956. Alternatively: Tetradecanoyl-[acp] + NADP+ <=> trans-Tetradec-2-enoyl-[acp] + NADPH + H+ (R04967, EC 1.3.1.10). Catalysed by enoyl-[acyl-carrier protein] reductase I: PsycPRwf_0956.
25. Tetradecanoyl-[acp] + Malonyl-[acyl-carrier protein] <=> 3-Oxohexadecanoyl-[acp]. Tetradecanoyl-[acp] + Malonyl-[acyl-carrier protein] <=> 3-Oxohexadecanoyl-[acp] + CO2 + Acyl-carrier protein (R04968, EC 2.3.1.179). Catalysed by 3-oxoacyl-[acyl-carrier-protein] synthase II: PsycPRwf_0208.
26. 3-Oxohexadecanoyl-[acp] <=> (3R)-3-Hydroxypalmitoyl-[acyl-carrier protein]. (3R)-3-Hydroxypalmitoyl-[acyl-carrier protein] + NADP+ <=> 3-Oxohexadecanoyl-[acp] + NADPH + H+ (R04543, EC 1.1.1.100). Catalysed by 3-oxoacyl-[acyl-carrier protein] reductase: PsycPRwf_0457, PsycPRwf_1389.
27. (3R)-3-Hydroxypalmitoyl-[acyl-carrier protein] <=> trans-Hexadec-2-enoyl-[acp]. (3R)-3-Hydroxypalmitoyl-[acyl-carrier protein] <=> trans-Hexadec-2-enoyl-[acp] + H2O (R04544, EC 4.2.1.59). Catalysed by 3-hydroxyacyl-[acyl-carrier-protein] dehydratase: PsycPRwf_1794.
28. trans-Hexadec-2-enoyl-[acp] <=> Hexadecanoyl-[acp]. Hexadecanoyl-[acp] + NAD+ <=> trans-Hexadec-2-enoyl-[acp] + NADH + H+ (R04969, EC 1.3.1.9). Catalysed by enoyl-[acyl-carrier protein] reductase I: PsycPRwf_0956. Alternatively: Hexadecanoyl-[acp] + NADP+ <=> trans-Hexadec-2-enoyl-[acp] + NADPH + H+ (R04970, EC 1.3.1.10). Catalysed by enoyl-[acyl-carrier protein] reductase I: PsycPRwf_0956.

Reaction sequence 2 (genes listed for only part of it):
1. Palmitoyl-CoA <=> trans-Hexadec-2-enoyl-CoA. Palmitoyl-CoA + FAD <=> trans-Hexadec-2-enoyl-CoA + FADH2 (R01279, EC 1.3.8.7, 1.3.99.-). Catalysed by acyl-CoA dehydrogenase: PsycPRwf_0472, PsycPRwf_1187; acyl-CoA dehydrogenase: PsycPRwf_0490.
2. trans-Hexadec-2-enoyl-CoA <=> (S)-3-Hydroxyhexadecanoyl-CoA. (S)-3-Hydroxyhexadecanoyl-CoA <=> trans-Hexadec-2-enoyl-CoA + H2O (R04738, EC 4.2.1.17). Catalysed by 3-hydroxyacyl-CoA dehydrogenase / enoyl-CoA hydratase / 3-hydroxybutyryl-CoA epimerase: PsycPRwf_1185; 3-hydroxyacyl-CoA dehydrogenase / enoyl-CoA hydratase / 3-hydroxybutyryl-CoA epimerase / enoyl-CoA isomerase: PsycPRwf_2100.
3. (S)-3-Hydroxyhexadecanoyl-CoA <=> 3-Oxopalmitoyl-CoA. (S)-3-Hydroxyhexadecanoyl-CoA + NAD+ <=> 3-Oxopalmitoyl-CoA + NADH + H+ (R04737, EC 1.1.1.35). Catalysed by 3-hydroxyacyl-CoA dehydrogenase / enoyl-CoA hydratase / 3-hydroxybutyryl-CoA epimerase: PsycPRwf_1185; 3-hydroxyacyl-CoA dehydrogenase / enoyl-CoA hydratase / 3-hydroxybutyryl-CoA epimerase / enoyl-CoA isomerase: PsycPRwf_2100.
4. 3-Oxopalmitoyl-CoA <=> Tetradecanoyl-CoA + Acetyl-CoA. Tetradecanoyl-CoA + Acetyl-CoA <=> CoA + 3-Oxopalmitoyl-CoA (R03991, EC 2.3.1.16). Catalysed by acetyl-CoA acyltransferase: PsycPRwf_2099.
5. Tetradecanoyl-CoA <=> trans-Tetradec-2-enoyl-CoA. Tetradecanoyl-CoA + FAD <=> trans-Tetradec-2-enoyl-CoA + FADH2 (R03990, EC 1.3.8.7, 1.3.99.-). Catalysed by acyl-CoA dehydrogenase: PsycPRwf_0472, PsycPRwf_1187; acyl-CoA dehydrogenase: PsycPRwf_0490.
6. trans-Tetradec-2-enoyl-CoA <=> (S)-3-Hydroxytetradecanoyl-CoA. (S)-3-Hydroxytetradecanoyl-CoA <=> trans-Tetradec-2-enoyl-CoA + H2O (R04740, EC 4.2.1.17). Catalysed by 3-hydroxyacyl-CoA dehydrogenase / enoyl-CoA hydratase / 3-hydroxybutyryl-CoA epimerase: PsycPRwf_1185; 3-hydroxyacyl-CoA dehydrogenase / enoyl-CoA hydratase / 3-hydroxybutyryl-CoA epimerase / enoyl-CoA isomerase: PsycPRwf_2100.
7. (S)-3-Hydroxytetradecanoyl-CoA <=> 3-Oxotetradecanoyl-CoA. (S)-3-Hydroxytetradecanoyl-CoA + NAD+ <=> 3-Oxotetradecanoyl-CoA + NADH (R04739, EC 1.1.1.35). Catalysed by 3-hydroxyacyl-CoA dehydrogenase / enoyl-CoA hydratase / 3-hydroxybutyryl-CoA epimerase: PsycPRwf_1185; 3-hydroxyacyl-CoA dehydrogenase / enoyl-CoA hydratase / 3-hydroxybutyryl-CoA epimerase / enoyl-CoA isomerase: PsycPRwf_2100.
8. 3-Oxotetradecanoyl-CoA <=> Lauroyl-CoA + Acetyl-CoA. Lauroyl-CoA + Acetyl-CoA <=> CoA + 3-Oxotetradecanoyl-CoA (R03858, EC 2.3.1.16). Catalysed by acetyl-CoA acyltransferase: PsycPRwf_2099.
9. Lauroyl-CoA <=> 2-trans-Dodecenoyl-CoA. Lauroyl-CoA + FAD <=> 2-trans-Dodecenoyl-CoA + FADH2 (R03857, EC 1.3.8.7, 1.3.99.-). Catalysed by acyl-CoA dehydrogenase: PsycPRwf_0472, PsycPRwf_1187; acyl-CoA dehydrogenase: PsycPRwf_0490.
10. 2-trans-Dodecenoyl-CoA <=> (S)-3-Hydroxydodecanoyl-CoA. (S)-3-Hydroxydodecanoyl-CoA <=> 2-trans-Dodecenoyl-CoA + H2O (R04170, EC 4.2.1.17). Catalysed by 3-hydroxyacyl-CoA dehydrogenase / enoyl-CoA hydratase / 3-hydroxybutyryl-CoA epimerase: PsycPRwf_1185; 3-hydroxyacyl-CoA dehydrogenase / enoyl-CoA hydratase / 3-hydroxybutyryl-CoA epimerase / enoyl-CoA isomerase: PsycPRwf_2100.
11. (S)-3-Hydroxydodecanoyl-CoA <=> 3-Oxododecanoyl-CoA. (S)-3-Hydroxydodecanoyl-CoA + NAD+ <=> 3-Oxododecanoyl-CoA + NADH + H+ (R04741, EC 1.1.1.35). Catalysed by 3-hydroxyacyl-CoA dehydrogenase / enoyl-CoA hydratase / 3-hydroxybutyryl-CoA epimerase: PsycPRwf_1185; 3-hydroxyacyl-CoA dehydrogenase / enoyl-CoA hydratase / 3-hydroxybutyryl-CoA epimerase / enoyl-CoA isomerase: PsycPRwf_2100.
12. 3-Oxododecanoyl-CoA <=> Decanoyl-CoA + Acetyl-CoA. Decanoyl-CoA + Acetyl-CoA <=> CoA + 3-Oxododecanoyl-CoA (R04742, EC 2.3.1.16). Catalysed by acetyl-CoA acyltransferase: PsycPRwf_2099.
13. Decanoyl-CoA <=> trans-Dec-2-enoyl-CoA. Decanoyl-CoA + FAD <=> trans-Dec-2-enoyl-CoA + FADH2 (R04754, EC 1.3.8.7, 1.3.99.-). Catalysed by acyl-CoA dehydrogenase: PsycPRwf_0472, PsycPRwf_1187; acyl-CoA dehydrogenase: PsycPRwf_0490.
14. trans-Dec-2-enoyl-CoA <=> (S)-Hydroxydecanoyl-CoA. (S)-Hydroxydecanoyl-CoA <=> trans-Dec-2-enoyl-CoA + H2O (R04744, EC 4.2.1.17). Catalysed by 3-hydroxyacyl-CoA dehydrogenase / enoyl-CoA hydratase / 3-hydroxybutyryl-CoA epimerase: PsycPRwf_1185; 3-hydroxyacyl-CoA dehydrogenase / enoyl-CoA hydratase / 3-hydroxybutyryl-CoA epimerase / enoyl-CoA isomerase: PsycPRwf_2100.
15. (S)-Hydroxydecanoyl-CoA <=> 3-Oxodecanoyl-CoA. Reaction R04743. No gene is listed for this step.
16. 3-Oxodecanoyl-CoA <=> Octanoyl-CoA + Acetyl-CoA. Octanoyl-CoA + Acetyl-CoA <=> CoA + 3-Oxodecanoyl-CoA (R03778, EC 2.3.1.16). Catalysed by acetyl-CoA acyltransferase: PsycPRwf_2099.
17. Octanoyl-CoA <=> trans-Oct-2-enoyl-CoA. Octanoyl-CoA + FAD <=> trans-Oct-2-enoyl-CoA + FADH2 (R03777, EC 1.3.8.7, 1.3.99.-). Catalysed by acyl-CoA dehydrogenase: PsycPRwf_0472, PsycPRwf_1187; acyl-CoA dehydrogenase: PsycPRwf_0490.
18. trans-Oct-2-enoyl-CoA <=> (S)-3-Hydroxyoctanoyl-CoA. (S)-3-Hydroxyoctanoyl-CoA <=> trans-Oct-2-enoyl-CoA + H2O (R04746, EC 4.2.1.17). Catalysed by 3-hydroxyacyl-CoA dehydrogenase / enoyl-CoA hydratase / 3-hydroxybutyryl-CoA epimerase: PsycPRwf_1185; 3-hydroxyacyl-CoA dehydrogenase / enoyl-CoA hydratase / 3-hydroxybutyryl-CoA epimerase / enoyl-CoA isomerase: PsycPRwf_2100.
19. (S)-3-Hydroxyoctanoyl-CoA <=> 3-Oxooctanoyl-CoA. (S)-3-Hydroxyoctanoyl-CoA + NAD+ <=> 3-Oxooctanoyl-CoA + NADH + H+ (R04745, EC 1.1.1.35). Catalysed by 3-hydroxyacyl-CoA dehydrogenase / enoyl-CoA hydratase / 3-hydroxybutyryl-CoA epimerase: PsycPRwf_1185; 3-hydroxyacyl-CoA dehydrogenase / enoyl-CoA hydratase / 3-hydroxybutyryl-CoA epimerase / enoyl-CoA isomerase: PsycPRwf_2100.
20. 3-Oxooctanoyl-CoA <=> Hexanoyl-CoA + Acetyl-CoA. Hexanoyl-CoA + Acetyl-CoA <=> CoA + 3-Oxooctanoyl-CoA (R04747, EC 2.3.1.16). Catalysed by acetyl-CoA acyltransferase: PsycPRwf_2099.
21. Hexanoyl-CoA <=> trans-Hex-2-enoyl-CoA. Hexanoyl-CoA + FAD <=> trans-Hex-2-enoyl-CoA + FADH2 (R04751, EC 1.3.8.7, 1.3.99.-). Catalysed by acyl-CoA dehydrogenase: PsycPRwf_0472, PsycPRwf_1187; acyl-CoA dehydrogenase: PsycPRwf_0490.
22. trans-Hex-2-enoyl-CoA <=> (S)-Hydroxyhexanoyl-CoA. (S)-Hydroxyhexanoyl-CoA <=> trans-Hex-2-enoyl-CoA + H2O (R04749, EC 4.2.1.17). Catalysed by 3-hydroxyacyl-CoA dehydrogenase / enoyl-CoA hydratase / 3-hydroxybutyryl-CoA epimerase: PsycPRwf_1185; 3-hydroxyacyl-CoA dehydrogenase / enoyl-CoA hydratase / 3-hydroxybutyryl-CoA epimerase / enoyl-CoA isomerase: PsycPRwf_2100.
23. (S)-Hydroxyhexanoyl-CoA <=> 3-Oxohexanoyl-CoA. (S)-Hydroxyhexanoyl-CoA + NAD+ <=> 3-Oxohexanoyl-CoA + NADH + H+ (R04748, EC 1.1.1.35). Catalysed by 3-hydroxyacyl-CoA dehydrogenase / enoyl-CoA hydratase / 3-hydroxybutyryl-CoA epimerase: PsycPRwf_1185; 3-hydroxyacyl-CoA dehydrogenase / enoyl-CoA hydratase / 3-hydroxybutyryl-CoA epimerase / enoyl-CoA isomerase: PsycPRwf_2100.
24. 3-Oxohexanoyl-CoA <=> Butanoyl-CoA + Acetyl-CoA. Acetyl-CoA + Butanoyl-CoA <=> CoA + 3-Oxohexanoyl-CoA (R01177, EC 2.3.1.16, 2.3.1.9). Catalysed by acetyl-CoA C-acetyltransferase: PsycPRwf_1186, PsycPRwf_1390, PsycPRwf_2011; acetyl-CoA acyltransferase: PsycPRwf_2099.
25. Butanoyl-CoA <=> Crotonoyl-CoA. Butanoyl-CoA + FAD <=> FADH2 + Crotonoyl-CoA (R01175, EC 1.3.8.7, 1.3.99.-). Catalysed by acyl-CoA dehydrogenase: PsycPRwf_0472, PsycPRwf_1187; acyl-CoA dehydrogenase: PsycPRwf_0490.
26. Crotonoyl-CoA <=> (S)-3-Hydroxybutanoyl-CoA. (S)-3-Hydroxybutanoyl-CoA <=> Crotonoyl-CoA + H2O (R03026, EC 4.2.1.17). Catalysed by 3-hydroxyacyl-CoA dehydrogenase / enoyl-CoA hydratase / 3-hydroxybutyryl-CoA epimerase: PsycPRwf_1185; 3-hydroxyacyl-CoA dehydrogenase / enoyl-CoA hydratase / 3-hydroxybutyryl-CoA epimerase / enoyl-CoA isomerase: PsycPRwf_2100.
27. (S)-3-Hydroxybutanoyl-CoA <=> Acetoacetyl-CoA. (S)-3-Hydroxybutanoyl-CoA + NAD+ <=> Acetoacetyl-CoA + NADH + H+ (R01975, EC 1.1.1.35). Catalysed by 3-hydroxyacyl-CoA dehydrogenase / enoyl-CoA hydratase / 3-hydroxybutyryl-CoA epimerase: PsycPRwf_1185; 3-hydroxyacyl-CoA dehydrogenase / enoyl-CoA hydratase / 3-hydroxybutyryl-CoA epimerase / enoyl-CoA isomerase: PsycPRwf_2100.
28. Acetoacetyl-CoA <=> Acetyl-CoA. 2 Acetyl-CoA <=> CoA + Acetoacetyl-CoA (R00238, EC 2.3.1.16, 2.3.1.9). Catalysed by acetyl-CoA C-acetyltransferase: PsycPRwf_1186, PsycPRwf_1390, PsycPRwf_2011; acetyl-CoA acyltransferase: PsycPRwf_2099.

Reaction sequence 3:
1. Acetyl-CoA + Oxaloacetate <=> Citrate. Citrate + CoA <=> Acetyl-CoA + H2O + Oxaloacetate (R00351, EC 2.3.3.1, 2.3.3.5). Catalysed by citrate synthase: PsycPRwf_0260; 2-methylcitrate synthase: PsycPRwf_1198.
2. Citrate <=> Isocitrate. Citrate <=> cis-Aconitate + H2O (R01325, EC 4.2.1.3). Catalysed by aconitate hydratase: PsycPRwf_0064; aconitate hydratase 2 / 2-methylisocitrate dehydratase: PsycPRwf_0901. Then: Isocitrate <=> cis-Aconitate + H2O (R01900, EC 4.2.1.3). Catalysed by aconitate hydratase: PsycPRwf_0064; aconitate hydratase 2 / 2-methylisocitrate dehydratase: PsycPRwf_0901. Alternatively: Citrate <=> Isocitrate (R01324, EC 4.2.1.3). Catalysed by aconitate hydratase: PsycPRwf_0064; aconitate hydratase 2 / 2-methylisocitrate dehydratase: PsycPRwf_0901.
3. Isocitrate <=> 2-Oxoglutarate. Isocitrate + NADP+ <=> Oxalosuccinate + NADPH + H+ (R01899, EC 1.1.1.42). Catalysed by isocitrate dehydrogenase: PsycPRwf_2086, PsycPRwf_2087. Then: Oxalosuccinate <=> 2-Oxoglutarate + CO2 (R00268, EC 1.1.1.42). Catalysed by isocitrate dehydrogenase: PsycPRwf_2086, PsycPRwf_2087. Alternatively: Isocitrate + NADP+ <=> 2-Oxoglutarate + CO2 + NADPH + H+ (R00267, EC 1.1.1.42). Catalysed by isocitrate dehydrogenase: PsycPRwf_2086, PsycPRwf_2087.
4. 2-Oxoglutarate + Enzyme N6-(lipoyl)lysine => [Dihydrolipoyllysine-residue succinyltransferase] S-succinyldihydrolipoyllysine. 2-Oxoglutarate + Thiamin diphosphate <=> 3-Carboxy-1-hydroxypropyl-ThPP + CO2 (R00621, EC 1.2.4.2). Catalysed by 2-oxoglutarate dehydrogenase E1 component: PsycPRwf_0266. Then: 3-Carboxy-1-hydroxypropyl-ThPP + Enzyme N6-(lipoyl)lysine <=> [Dihydrolipoyllysine-residue succinyltransferase] S-succinyldihydrolipoyllysine + Thiamin diphosphate (R03316, EC 1.2.4.2). Catalysed by 2-oxoglutarate dehydrogenase E1 component: PsycPRwf_0266. Alternatively: 2-Oxoglutarate + Enzyme N6-(lipoyl)lysine <=> [Dihydrolipoyllysine-residue succinyltransferase] S-succinyldihydrolipoyllysine + CO2 (R01700, EC 1.2.4.2). Catalysed by 2-oxoglutarate dehydrogenase E1 component: PsycPRwf_0266.
5. [Dihydrolipoyllysine-residue succinyltransferase] S-succinyldihydrolipoyllysine => Succinyl-CoA + Enzyme N6-(dihydrolipoyl)lysine. Succinyl-CoA + Enzyme N6-(dihydrolipoyl)lysine <=> CoA + [Dihydrolipoyllysine-residue succinyltransferase] S-succinyldihydrolipoyllysine (R02570, EC 2.3.1.61). Catalysed by 2-oxoglutarate dehydrogenase E2 component (dihydrolipoamide succinyltransferase): PsycPRwf_0267.
6. Enzyme N6-(dihydrolipoyl)lysine <=> Enzyme N6-(lipoyl)lysine. Enzyme N6-(dihydrolipoyl)lysine + NAD+ <=> Enzyme N6-(lipoyl)lysine + NADH + H+ (R07618, EC 1.8.1.4). Catalysed by dihydrolipoyl dehydrogenase: PsycPRwf_0268, PsycPRwf_1769.
7. Succinyl-CoA <=> Succinate. ATP + Succinate + CoA <=> ADP + Orthophosphate + Succinyl-CoA (R00405, EC 6.2.1.5). Catalysed by succinyl-CoA synthetase alpha subunit: PsycPRwf_0270; succinyl-CoA synthetase beta subunit: PsycPRwf_0269.
8. Succinate <=> Fumarate. Quinone + Succinate <=> Hydroquinone + Fumarate (R02164, EC 1.3.5.1). Catalysed by succinate dehydrogenase flavoprotein subunit: PsycPRwf_0263; succinate dehydrogenase iron-sulfur subunit: PsycPRwf_0264; succinate dehydrogenase cytochrome b subunit: PsycPRwf_0261; succinate dehydrogenase membrane anchor subunit: PsycPRwf_0262.
9. Fumarate <=> (S)-Malate. (S)-Malate <=> Fumarate + H2O (R01082, EC 4.2.1.2). Catalysed by fumarate hydratase, class II: PsycPRwf_1975.
10. (S)-Malate <=> Oxaloacetate. (S)-Malate + NAD+ <=> Oxaloacetate + NADH + H+ (R00342, EC 1.1.1.37). Catalysed by malate dehydrogenase: PsycPRwf_1873.

Reaction sequence 4:
1. Pyruvate <=> (S)-2-Acetolactate. (S)-2-Acetolactate + CO2 <=> 2 Pyruvate (R00226, EC 2.2.1.6). Catalysed by acetolactate synthase I/II/III large subunit: PsycPRwf_0609; acetolactate synthase I/III small subunit: PsycPRwf_0610.
2. (S)-2-Acetolactate <=> 3-Hydroxy-3-methyl-2-oxobutanoic acid (R05071, EC 1.1.1.86). Catalysed by ketol-acid reductoisomerase: PsycPRwf_0611.
3. 3-Hydroxy-3-methyl-2-oxobutanoic acid => (R)-2,3-Dihydroxy-3-methylbutanoate. (R)-2,3-Dihydroxy-3-methylbutanoate + NADP+ <=> 3-Hydroxy-3-methyl-2-oxobutanoic acid + NADPH + H+ (R04440, EC 1.1.1.86). Catalysed by ketol-acid reductoisomerase: PsycPRwf_0611.
  Alternative to steps 2-3: (S)-2-Acetolactate => (R)-2,3-Dihydroxy-3-methylbutanoate. (R)-2,3-Dihydroxy-3-methylbutanoate + NADP+ <=> (S)-2-Acetolactate + NADPH + H+ (R04439, EC 1.1.1.86). Catalysed by ketol-acid reductoisomerase: PsycPRwf_0611.
4. (R)-2,3-Dihydroxy-3-methylbutanoate <=> 3-Methyl-2-oxobutanoic acid. (R)-2,3-Dihydroxy-3-methylbutanoate <=> 3-Methyl-2-oxobutanoic acid + H2O (R04441, EC 4.2.1.9). Catalysed by dihydroxy-acid dehydratase: PsycPRwf_1382.
5. 3-Methyl-2-oxobutanoic acid <=> L-Valine. L-Valine + 2-Oxoglutarate <=> 3-Methyl-2-oxobutanoic acid + L-Glutamate (R01214, EC 2.6.1.42). Catalysed by branched-chain amino acid aminotransferase: PsycPRwf_0981.
6. New starting compound: 2-Oxobutanoate <=> (S)-2-Aceto-2-hydroxybutanoate. Pyruvate + 2-Oxobutanoate <=> (S)-2-Aceto-2-hydroxybutanoate + CO2 (R08648, EC 2.2.1.6). Catalysed by acetolactate synthase I/II/III large subunit: PsycPRwf_0609; acetolactate synthase I/III small subunit: PsycPRwf_0610.
7. (S)-2-Aceto-2-hydroxybutanoate <=> (R)-3-Hydroxy-3-methyl-2-oxopentanoate (R05069, EC 1.1.1.86). Catalysed by ketol-acid reductoisomerase: PsycPRwf_0611.
8. (R)-3-Hydroxy-3-methyl-2-oxopentanoate => (R)-2,3-Dihydroxy-3-methylpentanoate. (R)-2,3-Dihydroxy-3-methylpentanoate + NADP+ <=> (R)-3-Hydroxy-3-methyl-2-oxopentanoate + NADPH + H+ (R05068, EC 1.1.1.86). Catalysed by ketol-acid reductoisomerase: PsycPRwf_0611.
9. (R)-2,3-Dihydroxy-3-methylpentanoate <=> (S)-3-Methyl-2-oxopentanoic acid. (R)-2,3-Dihydroxy-3-methylpentanoate <=> (S)-3-Methyl-2-oxopentanoic acid + H2O (R05070, EC 4.2.1.9). Catalysed by dihydroxy-acid dehydratase: PsycPRwf_1382.
10. (S)-3-Methyl-2-oxopentanoic acid <=> L-Isoleucine. L-Isoleucine + 2-Oxoglutarate <=> (S)-3-Methyl-2-oxopentanoic acid + L-Glutamate (R02199, EC 2.6.1.42). Catalysed by branched-chain amino acid aminotransferase: PsycPRwf_0981.

Reaction sequence 5:
1. 5-Phospho-alpha-D-ribose 1-diphosphate + L-Glutamine <=> 5-Phosphoribosylamine. 5-Phosphoribosylamine + Diphosphate + L-Glutamate <=> L-Glutamine + 5-Phospho-alpha-D-ribose 1-diphosphate + H2O (R01072, EC 2.4.2.14). Catalysed by amidophosphoribosyltransferase: PsycPRwf_0936.
2. 5-Phosphoribosylamine <=> 5'-Phosphoribosylglycinamide. ATP + 5-Phosphoribosylamine + Glycine <=> ADP + Orthophosphate + 5'-Phosphoribosylglycinamide (R04144, EC 6.3.4.13). Catalysed by phosphoribosylamine---glycine ligase: PsycPRwf_1419.
3. 5'-Phosphoribosylglycinamide <=> 5'-Phosphoribosyl-N-formylglycinamide. 10-Formyltetrahydrofolate + 5'-Phosphoribosylglycinamide <=> Tetrahydrofolate + 5'-Phosphoribosyl-N-formylglycinamide (R04325, EC 2.1.2.2). Catalysed by phosphoribosylglycinamide formyltransferase 1: PsycPRwf_1441.
4. 5'-Phosphoribosyl-N-formylglycinamide <=> 2-(Formamido)-N1-(5'-phosphoribosyl)acetamidine. ATP + 5'-Phosphoribosyl-N-formylglycinamide + L-Glutamine + H2O <=> ADP + Orthophosphate + 2-(Formamido)-N1-(5'-phosphoribosyl)acetamidine + L-Glutamate (R04463, EC 6.3.5.3). Catalysed by phosphoribosylformylglycinamidine synthase: PsycPRwf_0545.
5. 2-(Formamido)-N1-(5'-phosphoribosyl)acetamidine <=> Aminoimidazole ribotide. ATP + 2-(Formamido)-N1-(5'-phosphoribosyl)acetamidine <=> ADP + Orthophosphate + Aminoimidazole ribotide (R04208, EC 6.3.3.1). Catalysed by phosphoribosylformylglycinamidine cyclo-ligase: PsycPRwf_1440.
6. Aminoimidazole ribotide <=> 5-Carboxyamino-1-(5-phospho-D-ribosyl)imidazole. ATP + Aminoimidazole ribotide + HCO3- <=> ADP + Orthophosphate + 5-Carboxyamino-1-(5-phospho-D-ribosyl)imidazole (R07404, EC 6.3.4.18). Catalysed by 5-(carboxyamino)imidazole ribonucleotide synthase: PsycPRwf_2205.
7. 5-Carboxyamino-1-(5-phospho-D-ribosyl)imidazole <=> 1-(5-Phospho-D-ribosyl)-5-amino-4-imidazolecarboxylate (R07405, EC 5.4.99.18). Catalysed by 5-(carboxyamino)imidazole ribonucleotide mutase: PsycPRwf_2204.
8. 1-(5-Phospho-D-ribosyl)-5-amino-4-imidazolecarboxylate <=> 1-(5'-Phosphoribosyl)-5-amino-4-(N-succinocarboxamide)-imidazole. ATP + 1-(5-Phospho-D-ribosyl)-5-amino-4-imidazolecarboxylate + L-Aspartate <=> ADP + Orthophosphate + 1-(5'-Phosphoribosyl)-5-amino-4-(N-succinocarboxamide)-imidazole (R04591, EC 6.3.2.6). Catalysed by phosphoribosylaminoimidazole-succinocarboxamide synthase: PsycPRwf_2126.
9. 1-(5'-Phosphoribosyl)-5-amino-4-(N-succinocarboxamide)-imidazole <=> 1-(5'-Phosphoribosyl)-5-amino-4-imidazolecarboxamide. 1-(5'-Phosphoribosyl)-5-amino-4-(N-succinocarboxamide)-imidazole <=> Fumarate + 1-(5'-Phosphoribosyl)-5-amino-4-imidazolecarboxamide (R04559, EC 4.3.2.2). Catalysed by adenylosuccinate lyase: PsycPRwf_0960.
10. 1-(5'-Phosphoribosyl)-5-amino-4-imidazolecarboxamide <=> 1-(5'-Phosphoribosyl)-5-formamido-4-imidazolecarboxamide. 10-Formyltetrahydrofolate + 1-(5'-Phosphoribosyl)-5-amino-4-imidazolecarboxamide <=> Tetrahydrofolate + 1-(5'-Phosphoribosyl)-5-formamido-4-imidazolecarboxamide (R04560, EC 2.1.2.3). Catalysed by phosphoribosylaminoimidazolecarboxamide formyltransferase / IMP cyclohydrolase: PsycPRwf_1624.
11. 1-(5'-Phosphoribosyl)-5-formamido-4-imidazolecarboxamide <=> IMP. IMP + H2O <=> 1-(5'-Phosphoribosyl)-5-formamido-4-imidazolecarboxamide (R01127, EC 3.5.4.10). Catalysed by phosphoribosylaminoimidazolecarboxamide formyltransferase / IMP cyclohydrolase: PsycPRwf_1624.

Reaction sequence 6:
1. L-Glutamate <=> L-Glutamyl-tRNA(Glu). tRNA(Glu) + L-Glutamate + ATP <=> L-Glutamyl-tRNA(Glu) + Diphosphate + AMP (R05578, EC 6.1.1.17). Catalysed by glutamyl-tRNA synthetase: PsycPRwf_0131.
2. L-Glutamyl-tRNA(Glu) <=> (S)-4-Amino-5-oxopentanoate. L-Glutamyl-tRNA(Glu) + NADPH + H+ <=> (S)-4-Amino-5-oxopentanoate + tRNA(Glu) + NADP+ (R04109, EC 1.2.1.70). Catalysed by glutamyl-tRNA reductase: PsycPRwf_0311.
3. (S)-4-Amino-5-oxopentanoate <=> 5-Aminolevulinate. 5-Aminolevulinate <=> (S)-4-Amino-5-oxopentanoate (R02272, EC 5.4.3.8). Catalysed by glutamate-1-semialdehyde 2,1-aminomutase: PsycPRwf_0330.
4. 5-Aminolevulinate <=> Porphobilinogen. 2 5-Aminolevulinate <=> Porphobilinogen + 2 H2O (R00036, EC 4.2.1.24). Catalysed by porphobilinogen synthase: PsycPRwf_1822.
5. Porphobilinogen <=> Hydroxymethylbilane. 4 Porphobilinogen + H2O <=> Hydroxymethylbilane + 4 Ammonia (R00084, EC 2.5.1.61). Catalysed by hydroxymethylbilane synthase: PsycPRwf_2263.
6. Hydroxymethylbilane <=> Uroporphyrinogen III. Hydroxymethylbilane <=> Uroporphyrinogen III + H2O (R03165, EC 4.2.1.75). Catalysed by uroporphyrinogen-III synthase: PsycPRwf_2262.
7. Uroporphyrinogen III <=> Coproporphyrinogen III. Uroporphyrinogen III <=> Coproporphyrinogen III + 4 CO2 (R03197, EC 4.1.1.37). Catalysed by uroporphyrinogen decarboxylase: PsycPRwf_1599.

This pathway is Metabolic pathways - Psychrobacter sp. PRwf-1.
KEGG pathway prw01100
Class: Pathway map
